One subsystem of Generated by homology with MetaCyc database (JunGeng/Microbiota-D3), a genome-scale metabolic model of Lactobacillus gasseri ATCC 33323 = JCM 1131: 6 reactions and 6 genes.

reaction | equation | compartment | EC | gene rule | PMID
fructose-bisphosphate aldolase;fructose-1,6-bisphosphate aldolase;D-fructose-1,6-bisphosphate D-glyceraldehyde-3-phosphate-lyase (glycerone-phosphate-forming);fructose bisphosphate aldolase;D-fructose 1,6-bisphosphate aldolase | beta-D-fructose 1,6-bisphosphate <-> glycerone phosphate + D-glyceraldehyde 3-phosphate | system | 4.1.2.13 | LGAS_RS02295 [WP_003647684.1] | -
triose phosphate isomerase;D-glyceraldehyde-3-phosphate aldose-ketose-isomerase;triosephosphate isomerase;triose-phosphate isomerase | D-glyceraldehyde 3-phosphate <-> glycerone phosphate | system | 5.3.1.1 | tpiA [WP_003647014.1] | -
glyceraldehyde-3-phosphate dehydrogenase;NAD-dependent glyceraldehyde-3-phosphate dehydrogenase;NAD+-dependent glyceraldehyde-3-phosphate dehydrogenase;glyceraldehyde 3-phosphate dehydrogenase | D-glyceraldehyde 3-phosphate + NAD+ + phosphate <-> 3-phospho-D-glyceroyl-phosphate + NADH + H+ | system | 1.2.1.12 | gap [WP_003647012.1] | -
phosphoglycerate kinase;3-phosphoglycerate kinase | ATP + 3-phospho-D-glycerate <-> ADP + 3-phospho-D-glyceroyl-phosphate | system | 2.7.2.3 | LGAS_RS06420 [WP_003647013.1] | -
enolase;phosphoglycerate enolase;phosphopyruvate hydratase | 2-phospho-D-glycerate <-> phosphoenolpyruvate + H2O | system | 4.2.1.11 | eno [WP_003647015.1] or eno [WP_003647458.1] | -
phosphohexose isomerase;phosphoglucose isomerase;glucose-6-phosphate isomerase;Glucose-6-phosphate isomerase;glucose 6-phosphate isomerase | D-glucose-6-phosphate <-> beta-D-fructofuranose 6-phosphate | system | 5.3.1.9 | LGAS_RS06175 [WP_003647059.1] | -

Subsystem: gluconeogenesis I